AGORA2 Klebsiella pneumoniae subsp pneumoniae KPNIH5: Benzoate degradation
Organism: Klebsiella pneumoniae subsp pneumoniae KPNIH5
19 reactions and 27 genes.
Reactions are grouped by the subsystem they have in other AGORA2 strains.

1. 2-Oxo-2,5-dihydrofuran-5-acetate delta3-delat2-isomerase (25K5O2AI), EC 5.3.3.4
   Muconolactone ⇌ 5-Oxo-4,5-dihydrofuran-2-acetate  (cytoplasm)
   Genes: KPNIH5_RS16285

2. 3-oxoadipate enol-lactone hydrolase (OXOAEL), EC 3.1.1.24
   5-Oxo-4,5-dihydrofuran-2-acetate + H2O → 3-Oxoadipate + H+  (cytoplasm)
   Genes: KPNIH5_RS18710

3. 4-oxalocrotonate tautomerase (2HMCOXT), EC 5.3.2.6
   2-Hydroxymuconate ⇌ 4-Oxalocrotonate  (cytoplasm)
   Genes: KPNIH5_RS02405

4. protocatechuate 3,4-dioxygenase (34DCCBR), EC 1.13.11.3
   Protocatechuate + O2 → 3-Carboxy-cis,cis-muconate + 2 H+  (cytoplasm)
   Genes: KPNIH5_RS15910 or KPNIH5_RS15915

5. 2-Carboxy-2,5-dihydro-5-oxofuran-2-acetate lyase (decyclizing) (PCAB), EC 5.5.1.2
   2-Carboxy-2,5-dihydro-5-oxofuran-2-acetate ⇌ 3-Carboxy-cis,cis-muconate + H+  (cytoplasm)
   Genes: KPNIH5_RS18705 or WP_004151557.1

6. benzoate 1,2-dioxygenase (BZ12DOX), EC 1.14.12.10
   benzoate + H+ + NADH + O2 → cis-1,2-dihydroxycyclohexa-3,5-diene-1-carboxylate + NAD+  (cytoplasm)
   Genes: KPNIH5_RS16300 or KPNIH5_RS16295 or WP_004151769.1

7. 1,2-dihydrodihydroxybenzoate dehydrogenase (BZDIOLDH), EC 1.3.1.25
   cis-1,2-dihydroxycyclohexa-3,5-diene-1-carboxylate + NAD+ → Catechol + CO2 + H+ + NADH  (cytoplasm)
   Genes: KPNIH5_RS16310 or WP_002893888.1

8. catechol 1,2-dioxygenase (CATDOX), EC 1.13.11.1
   Catechol + O2 → cis,cis-Muconate + H+  (cytoplasm)
   Genes: KPNIH5_RS16290 or WP_002906469.1 or WP_002906469.1 or KPNIH5_RS16290

9. muconate cycloisomerase (MUCCYCI), EC 5.5.1.1
   cis,cis-Muconate + H+ ⇌ mucolactone  (cytoplasm)
   Genes: KPNIH5_RS16280 or WP_004151233.1

10. Benzoate 1,2-dioxygenase, NADP (BZ12DOXy), EC 1.14.12.10
   benzoate + H+ + NADPH + O2 → cis-1,2-dihydroxycyclohexa-3,5-diene-1-carboxylate + NADP+  (cytoplasm)
   Genes: KPNIH5_RS16300 or KPNIH5_RS16295 or WP_004151769.1

11. benzoate 1,2-dioxygenase (BZDOG)
   H+ + NADH + O2 + Toluate → cis-1,2-Dihydroxy-4-methylcyclohexa-3,5-diene-1-carboxylate + NAD+  (cytoplasm)
   Genes: KPNIH5_RS24555

12. benzoylformate carboxy-lyase (BZLFCL)
   Benzoylformate + H+ ⇌ Benzaldehyde + CO2  (cytoplasm)
   Genes: KPNIH5_RS11820 or KPNIH5_RS24545

13. benzoate,NADH:oxygen oxidoreductase (1,2-hydroxylating) (BZOR)
   benzoate + H+ + NADH + O2 → 1,2-Dihydroxycyclohexa-3,5-diene-1-carboxylate + NAD+  (cytoplasm)
   Genes: WP_004151769.1

14. benzoate 1,2-dioxygenase (BZT12DOG)
   H+ + m-toluate + NADH + O2 → 1,6-Dihydroxy-5-methylcyclohexa-2,4-dienecarboxylate + NAD+  (cytoplasm)
   Genes: KPNIH5_RS24555

15. 4-Carboxy-2-hydroxymuconate semialdehyde Hydrolase (CHMSAH)
   4-Carboxy-2-hydroxymuconate semialdehyde + H2O ⇌ 4-Carboxy-2-oxo-4-pentenoate + Formate + H+  (cytoplasm)
   Genes: KPNIH5_RS02030

16. 4-carboxymuconolactone decarboxylase (CMLDC), EC 4.1.1.44
   2-Carboxy-2,5-dihydro-5-oxofuran-2-acetate + H+ → 5-Oxo-4,5-dihydrofuran-2-acetate + CO2  (cytoplasm)
   Genes: WP_004143067.1 or WP_002916291.1 or KPNIH5_RS18715 or KPNIH5_RS12625 or KPNIH5_RS17710 or WP_002882947.1 or KPNIH5_RS19200

17. catechol:oxygen 1,2-oxidoreductase (CTCHLOOR)
   3-Chlorocatechol + O2 ⇌ 2-Chloro-cis,cis-muconate + 2 H+  (cytoplasm)
   Genes: KPNIH5_RS16290 or WP_002906469.1

18. catechol:oxygen 1,2-oxidoreductase (CTCHLOR)
   O2 + 3,4,6-Trichlorocatechol ⇌ 2 H+ + 2,3,5-Trichloro-cis,cis-muconate  (cytoplasm)
   Genes: KPNIH5_RS16290 or WP_002906469.1

19. catechol 1,2-dioxygenase (CTCLDO)
   4-Chlorocatechol + O2 ⇌ 3-Chloro-cis,cis-muconate + 2 H+  (cytoplasm)
   Genes: WP_002906469.1 or KPNIH5_RS16290

Genes: KPNIH5_RS16285, KPNIH5_RS02405, KPNIH5_RS15910, KPNIH5_RS15915, KPNIH5_RS16300, KPNIH5_RS16295, WP_004151769.1, KPNIH5_RS16310, WP_002893888.1, KPNIH5_RS24555, KPNIH5_RS11820, KPNIH5_RS24545, KPNIH5_RS16290, WP_002906469.1, KPNIH5_RS02030, WP_004143067.1, WP_002916291.1, KPNIH5_RS18715, KPNIH5_RS12625, KPNIH5_RS17710, WP_002882947.1, KPNIH5_RS19200, KPNIH5_RS16280, WP_004151233.1, KPNIH5_RS18710, KPNIH5_RS18705, WP_004151557.1